beta-Alanine metabolism - Salmonella enterica subsp. enterica serovar Typhimurium 798
KEGG pathway sef00410
Organism: Salmonella enterica subsp. enterica serovar Typhimurium 798 (Prokaryotes > Bacteria > Enterobacteria > Salmonella)
Genes are placed on KEGG's reference pathway by orthology. The organism may not use every step.
Class: Metabolism > Metabolism of other amino acids

Reactions:
- Propenoyl-CoA <=> 3-Hydroxypropionyl-CoA. 3-Hydroxypropionyl-CoA <=> Propenoyl-CoA + H2O (R03045, EC 4.2.1.17). Catalysed by 3-hydroxyacyl-CoA dehydrogenase / enoyl-CoA hydratase / 3-hydroxybutyryl-CoA epimerase: UMN798_2576; 3-hydroxyacyl-CoA dehydrogenase / enoyl-CoA hydratase / 3-hydroxybutyryl-CoA epimerase / enoyl-CoA isomerase: fadB (UMN798_4321).
- 3-Oxopropanoate => Acetyl-CoA. 3-Oxopropanoate + CoA + NAD+ <=> Acetyl-CoA + CO2 + NADH + H+ (R00705, EC 1.2.1.18, 1.2.1.27). Catalysed by malonate-semialdehyde dehydrogenase (acetylating) / methylmalonate-semialdehyde dehydrogenase: mmsA (UMN798_4788).
- 3-Oxopropanoate => Acetyl-CoA. 3-Oxopropanoate + CoA + NADP+ <=> Acetyl-CoA + CO2 + NADPH + H+ (R00706, EC 1.2.1.18). Catalysed by malonate-semialdehyde dehydrogenase (acetylating) / methylmalonate-semialdehyde dehydrogenase: mmsA.
- beta-Alanine <=> 3-Oxopropanoate. beta-Alanine + 2-Oxoglutarate <=> 3-Oxopropanoate + L-Glutamate (R00908, EC 2.6.1.19). Catalysed by 4-aminobutyrate aminotransferase / (S)-3-amino-2-methylpropionate transaminase / 5-aminovalerate transaminase: gabT (UMN798_3031).
- beta-Alanine => Pantothenate. ATP + (R)-Pantoate + beta-Alanine <=> AMP + Diphosphate + Pantothenate (R02473, EC 6.3.2.1). Catalysed by pantoate--beta-alanine ligase: panC (UMN798_0201).
- L-Aspartate => beta-Alanine. L-Aspartate <=> beta-Alanine + CO2 (R00489, EC 4.1.1.11). Catalysed by aspartate 1-decarboxylase: panD (UMN798_0200).
- 5,6-Dihydrouracil <=> Uracil. 5,6-Dihydrouracil + NAD+ <=> Uracil + NADH + H+ (R00977, EC 1.3.1.1). Catalysed by dihydropyrimidine dehydrogenase (NAD+) subunit PreT: UMN798_2360; dihydropyrimidine dehydrogenase (NAD+) subunit PreA: yeiA (UMN798_2361).
- 4-Aminobutyraldehyde => 4-Aminobutanoate. 4-Aminobutyraldehyde + NAD+ + H2O <=> 4-Aminobutanoate + NADH + H+ (R02549, EC 1.2.1.19). Catalysed by aminobutyraldehyde dehydrogenase: UMN798_1674.
